Glycerolipid metabolism in Acinetobacter equi
Subsystem of KBase model GCF_001307195.1, a genome-scale metabolic model of Acinetobacter equi. It holds 3 reactions and 5 genes.
The model file names no subsystems; reactions are grouped by the subsystem or pathway that their identifiers have in BiGG, VMH, KEGG or MetaCyc, so a group may be only a fragment of its pathway.

- ATP + Glycerol <=> ADP + H+ + Glycerol-3-phosphate in the cytosol. ATP:glycerol 3-phosphotransferase (EC 2.7.1.30), encoded by AOY20_RS07120.
- NAD + Glycerol <=> NADH + H+ + D-Glyceraldehyde in the cytosol. Glycerol:NAD+ oxidoreductase (EC 1.1.1.-, 1.1.1.1, 1.1.1.21), encoded by AOY20_RS00775 and AOY20_RS11345 and AOY20_RS14205.
- H2O + NAD + D-Glyceraldehyde => NADH + 2 H+ + Glycerate in the cytosol. D-Glyceraldehyde:NAD+ oxidoreductase (EC 1.2.1.3), encoded by AOY20_RS11970.